Tryptophan metabolism in Helicobacter pylori (strain Cuz20)
Subsystem of Path2Models BMID000000142255, a genome-scale metabolic model of Helicobacter pylori (strain Cuz20). It holds 3 reactions and 4 genes.
The model assigns no subsystems; reactions are grouped by the KEGG pathway of their KEGG reaction, so a group may be only a fragment of its pathway. Arrows are two-way because the pipeline did not curate directions.

1. Acetyl-CoA:acetyl-CoA C-acetyltransferase, EC 2.3.1.16, 2.3.1.9
   CoA + acetoacetyl-CoA(4-) ⇌ 2 acetyl-CoA(4-)  (intracellular)
   Genes: HPCU_03715

2. R02670, EC 1.11.1.21, 1.11.1.6
   2 H(+) + 2 hydrogen peroxide + 2 superoxide + Cinnavalininate ⇌ 2 3-hydroxyanthranilate + 4 dioxygen  (intracellular)
   Genes: HPCU_02650 or HPCU_04645

3. Indole-3-acetamide amidohydrolase, EC 3.5.1.4
   H2O + indole-3-acetamide ⇌ NH4(+) + indole-3-acetate  (intracellular)
   Genes: HPCU_01805